Vitamin A metabolism in Bacillus cereus VD196
Subsystem of AGORA2 Bacillus cereus VD196, a genome-scale metabolic model of Bacillus cereus VD196, version 2.01. It holds 4 reactions and 9 genes.

reaction | equation | compartment | EC | gene rule | PMID
RDH1: Retinol Dehydrogenase (All-Trans) | Nicotinamide adenine dinucleotide + All-trans-Retinol ⇌ proton + Nicotinamide adenine dinucleotide - reduced + All-trans-Retinal | cytosol | 1.1.1.1, 1.1.1.105 | WP_016124673.1 or WP_000438847.1 or WP_001158674.1 or IKE_RS08160 or IKE_RS24030 or IKE_RS06005 | -
RETI1: Retinol Isomerase (11-Cis) | All-trans-Retinol ⇌ 11-cis-retinol | cytosol | 5.2.1.7 | WP_001231038.1 | -
HMR_6671: Long-Chain-Alcohol O-Fatty-Acyltransferase | Palmitoyl-CoA (n-C16:0CoA) + 11-cis-retinol ⇌ 11-Cis-Retinyl-Palmitate + Coenzyme A | cytosol | 2.3.1.75, 2.3.1.76, 2.3.1.135 | IKE_RS22915 or WP_000067215.1 | -
RTNLAT: Acyl-CoA:retinol O-acyltransferase | Acyl coenzyme A + All-trans-Retinol ⇌ Retinyl Ester + Coenzyme A + proton | cytosol | - | WP_000067215.1 or IKE_RS22915 | -

Genes: IKE_RS22915, WP_000067215.1, WP_016124673.1, WP_000438847.1, WP_001158674.1, IKE_RS08160, IKE_RS24030, IKE_RS06005, WP_001231038.1